A KEGG organism pathway
Organism: Nitrosopumilus oxyclinae (Prokaryotes > Archaea > Nitrososphaerota > Nitrosopumilus)
Genes are placed on KEGG's reference pathway by orthology. The organism may not use every step.

Reaction sequence 1:
(1) Pyruvate => (S)-2-Acetolactate. (S)-2-Acetolactate + CO2 <=> 2 Pyruvate (R00226, EC 2.2.1.6). Catalysed by acetolactate synthase I/II/III large subunit: C5F49_03200, ilvB (C5F49_06115); acetolactate synthase I/III small subunit: C5F49_06110.
(2) (S)-2-Acetolactate <=> 3-Hydroxy-3-methyl-2-oxobutanoic acid (R05071, EC 1.1.1.86). Catalysed by ketol-acid reductoisomerase: C5F49_03715.
(3) 3-Hydroxy-3-methyl-2-oxobutanoic acid => (R)-2,3-Dihydroxy-3-methylbutanoate. (R)-2,3-Dihydroxy-3-methylbutanoate + NADP+ <=> 3-Hydroxy-3-methyl-2-oxobutanoic acid + NADPH + H+ (R04440, EC 1.1.1.86). Catalysed by ketol-acid reductoisomerase: C5F49_03715.
  Alternative to steps 2-3: (S)-2-Acetolactate => (R)-2,3-Dihydroxy-3-methylbutanoate. (R)-2,3-Dihydroxy-3-methylbutanoate + NADP+ <=> (S)-2-Acetolactate + NADPH + H+ (R04439, EC 1.1.1.86). Catalysed by ketol-acid reductoisomerase: C5F49_03715.
(4) (R)-2,3-Dihydroxy-3-methylbutanoate => 3-Methyl-2-oxobutanoic acid. (R)-2,3-Dihydroxy-3-methylbutanoate <=> 3-Methyl-2-oxobutanoic acid + H2O (R04441, EC 4.2.1.9). Catalysed by dihydroxy-acid dehydratase: ilvD (C5F49_04230).
(5) 3-Methyl-2-oxobutanoic acid <=> L-Valine. L-Valine + 2-Oxoglutarate <=> 3-Methyl-2-oxobutanoic acid + L-Glutamate (R01214, EC 2.6.1.42). Catalysed by branched-chain amino acid aminotransferase: C5F49_00930, C5F49_01310.
(6) New starting compound: 2-Oxobutanoate => (S)-2-Aceto-2-hydroxybutanoate. Pyruvate + 2-Oxobutanoate <=> (S)-2-Aceto-2-hydroxybutanoate + CO2 (R08648, EC 2.2.1.6). Catalysed by acetolactate synthase I/II/III large subunit: C5F49_03200, ilvB; acetolactate synthase I/III small subunit: C5F49_06110.
(7) (S)-2-Aceto-2-hydroxybutanoate <=> (R)-3-Hydroxy-3-methyl-2-oxopentanoate (R05069, EC 1.1.1.86). Catalysed by ketol-acid reductoisomerase: C5F49_03715.
(8) (R)-3-Hydroxy-3-methyl-2-oxopentanoate => (R)-2,3-Dihydroxy-3-methylpentanoate. (R)-2,3-Dihydroxy-3-methylpentanoate + NADP+ <=> (R)-3-Hydroxy-3-methyl-2-oxopentanoate + NADPH + H+ (R05068, EC 1.1.1.86). Catalysed by ketol-acid reductoisomerase: C5F49_03715.
(9) (R)-2,3-Dihydroxy-3-methylpentanoate => (S)-3-Methyl-2-oxopentanoic acid. (R)-2,3-Dihydroxy-3-methylpentanoate <=> (S)-3-Methyl-2-oxopentanoic acid + H2O (R05070, EC 4.2.1.9). Catalysed by dihydroxy-acid dehydratase: ilvD.
(10) (S)-3-Methyl-2-oxopentanoic acid <=> L-Isoleucine. L-Isoleucine + 2-Oxoglutarate <=> (S)-3-Methyl-2-oxopentanoic acid + L-Glutamate (R02199, EC 2.6.1.42). Catalysed by branched-chain amino acid aminotransferase: C5F49_00930, C5F49_01310.

Reaction sequence 2:
(1) L-2-Aminoadipate => LysW-gamma-L-alpha-aminoadipate. L-2-Aminoadipate + alpha-Aminoadipate carrier protein LysW + ATP <=> LysW-gamma-L-alpha-aminoadipate + ADP + Orthophosphate (R09775, EC 6.3.2.43). Catalysed by [lysine-biosynthesis-protein LysW]---L-2-aminoadipate ligase: lysX (C5F49_06950), lysX (C5F49_06985).
(2) LysW-gamma-L-alpha-aminoadipate => LysW-gamma-L-alpha-aminoadipyl 6-phosphate. LysW-gamma-L-alpha-aminoadipate + ATP <=> LysW-gamma-L-alpha-aminoadipyl 6-phosphate + ADP (R09776, EC 2.7.2.17). Catalysed by [amino group carrier protein]-L-2-aminoadipate/L-glutamate 6-kinase: argB (C5F49_06960).
(3) LysW-gamma-L-alpha-aminoadipyl 6-phosphate => LysW-gamma-L-alpha-aminoadipate 6-semialdehyde. LysW-gamma-L-alpha-aminoadipyl 6-phosphate + NADPH + H+ <=> LysW-gamma-L-alpha-aminoadipate 6-semialdehyde + NADP+ + Orthophosphate (R09777, EC 1.2.1.103). Catalysed by [amino group carrier protein]-6-phospho-L-2-aminoadipate/5-phospho-L-glutamate reductase: C5F49_06955.
(4) LysW-gamma-L-alpha-aminoadipate 6-semialdehyde => LysW-gamma-L-lysine. LysW-gamma-L-alpha-aminoadipate 6-semialdehyde + L-Glutamate <=> LysW-gamma-L-lysine + 2-Oxoglutarate (R09778, EC 2.6.1.118). Catalysed by [amino-group carrier protein]-gamma-(L-lysyl/L-ornithyl)-L-glutamate aminotransferase: C5F49_06965.
(5) LysW-gamma-L-lysine => L-Lysine. LysW-gamma-L-lysine + H2O <=> L-Lysine + alpha-Aminoadipate carrier protein LysW (R09779, EC 3.5.1.130). Catalysed by [amino group carrier protein]-lysine/ornithine hydrolase: C5F49_06990.

Reaction sequence 3:
(1) Oxaloacetate + Acetyl-CoA => Citrate. Citrate + CoA <=> Acetyl-CoA + H2O + Oxaloacetate (R00351, EC 2.3.3.5). Catalysed by 2-methylcitrate synthase: C5F49_06240.
(2) Citrate => Isocitrate. Citrate <=> cis-Aconitate + H2O (R01325, EC 4.2.1.3). Catalysed by aconitate hydratase A / 2-methylisocitrate dehydratase: C5F49_07630. Then: Isocitrate <=> cis-Aconitate + H2O (R01900, EC 4.2.1.3). Catalysed by aconitate hydratase A / 2-methylisocitrate dehydratase: C5F49_07630. Alternatively: Citrate <=> Isocitrate (R01324, EC 4.2.1.3). Catalysed by aconitate hydratase A / 2-methylisocitrate dehydratase: C5F49_07630.
(3) Isocitrate => 2-Oxoglutarate. Isocitrate + NAD+ <=> 2-Oxoglutarate + CO2 + NADH + H+ (R00709, EC 1.1.1.41). Catalysed by isocitrate dehydrogenase (NAD+): C5F49_07215.

Reaction sequence 4:
(1) 3-Methyl-2-oxobutanoic acid + Acetyl-CoA => alpha-Isopropylmalate. alpha-Isopropylmalate + CoA <=> Acetyl-CoA + 3-Methyl-2-oxobutanoic acid + H2O (R01213, EC 2.3.3.13). Catalysed by 2-isopropylmalate synthase: C5F49_06105.
(2) alpha-Isopropylmalate => (2R,3S)-3-Isopropylmalate. alpha-Isopropylmalate <=> 2-Isopropylmaleate + H2O (R03968, EC 4.2.1.33). Catalysed by 3-isopropylmalate/(R)-2-methylmalate dehydratase large subunit: C5F49_02280, leuC (C5F49_02290); 3-isopropylmalate/(R)-2-methylmalate dehydratase small subunit: leuD (C5F49_02285), leuD (C5F49_02295). Then: (2R,3S)-3-Isopropylmalate <=> 2-Isopropylmaleate + H2O (R04001, EC 4.2.1.33). Catalysed by 3-isopropylmalate/(R)-2-methylmalate dehydratase large subunit: C5F49_02280, leuC; 3-isopropylmalate/(R)-2-methylmalate dehydratase small subunit: leuD.
(3) (2R,3S)-3-Isopropylmalate => 4-Methyl-2-oxopentanoate. (2R,3S)-3-Isopropylmalate + NAD+ <=> (2S)-2-Isopropyl-3-oxosuccinate + NADH + H+ (R04426, EC 1.1.1.85). Catalysed by 3-isopropylmalate dehydrogenase: C5F49_06095. Then: 4-Methyl-2-oxopentanoate + CO2 <=> (2S)-2-Isopropyl-3-oxosuccinate (R01652). Non-enzymatic.

Reaction sequence 5 (genes listed for only part of it):
(1) L-Glutamate => LysW-L-glutamate. Reaction R10929. No gene is listed for this step.
(2) LysW-L-glutamate => LysW-L-glutamyl 5-phosphate. LysW-L-glutamate + ATP <=> LysW-L-glutamyl 5-phosphate + ADP (R10930, EC 2.7.2.19). Catalysed by [amino group carrier protein]-L-2-aminoadipate/L-glutamate 6-kinase: argB.
(3) LysW-L-glutamyl 5-phosphate => LysW-L-glutamate 5-semialdehyde. LysW-L-glutamyl 5-phosphate + NADPH + H+ <=> LysW-L-glutamate 5-semialdehyde + NADP+ + Orthophosphate (R10931, EC 1.2.1.106). Catalysed by [amino group carrier protein]-6-phospho-L-2-aminoadipate/5-phospho-L-glutamate reductase: C5F49_06955.
(4) LysW-L-glutamate 5-semialdehyde => LysW-L-ornithine. LysW-L-glutamate 5-semialdehyde + L-Glutamate <=> LysW-L-ornithine + 2-Oxoglutarate (R10932, EC 2.6.1.-). Catalysed by [amino-group carrier protein]-gamma-(L-lysyl/L-ornithyl)-L-glutamate aminotransferase: C5F49_06965.
(5) LysW-L-ornithine => L-Ornithine. LysW-L-ornithine + H2O <=> L-Ornithine + alpha-Aminoadipate carrier protein LysW (R10933, EC 3.5.1.132). Catalysed by [amino group carrier protein]-lysine/ornithine hydrolase: C5F49_06990.

Reaction sequence 6 (genes listed for only part of it):
(1) Pyruvate => (R)-2-Methylmalate. Reaction R07399. No gene is listed for this step.
(2) (R)-2-Methylmalate => 2-Methylmaleate. (R)-2-Methylmalate <=> 2-Methylmaleate + H2O (R03896, EC 4.2.1.35). Catalysed by 3-isopropylmalate/(R)-2-methylmalate dehydratase large subunit: C5F49_02280, leuC; 3-isopropylmalate/(R)-2-methylmalate dehydratase small subunit: leuD.
(3) 2-Methylmaleate => D-erythro-3-Methylmalate. 2-Methylmaleate + H2O <=> D-erythro-3-Methylmalate (R03898, EC 4.2.1.35). Catalysed by 3-isopropylmalate/(R)-2-methylmalate dehydratase large subunit: C5F49_02280, leuC; 3-isopropylmalate/(R)-2-methylmalate dehydratase small subunit: leuD.
(4) D-erythro-3-Methylmalate => 2-Oxobutanoate. 2-Oxobutanoate + CO2 + NADH + H+ <=> D-erythro-3-Methylmalate + NAD+ (R00994, EC 1.1.1.85). Catalysed by 3-isopropylmalate dehydrogenase: C5F49_06095.

Further reactions:
  L-Aspartate => 4-Phospho-L-aspartate. ATP + L-Aspartate <=> ADP + 4-Phospho-L-aspartate (R00480, EC 2.7.2.4). Catalysed by aspartate kinase: C5F49_00940, C5F49_08955.
  4-Phospho-L-aspartate => L-Aspartate 4-semialdehyde. L-Aspartate 4-semialdehyde + Orthophosphate + NADP+ <=> 4-Phospho-L-aspartate + NADPH + H+ (R02291, EC 1.2.1.11). Catalysed by aspartate-semialdehyde dehydrogenase: asd (C5F49_08200).
  2-Oxoglutarate <=> L-Glutamate. L-Alanine + 2-Oxoglutarate <=> Pyruvate + L-Glutamate (R00258, EC 2.6.1.2). Catalysed by alanine-synthesizing transaminase: C5F49_00850.
  Links 2-Oxoglutarate + L-Phenylalanine and L-Glutamate + Phenylpyruvate. L-Phenylalanine + 2-Oxoglutarate <=> Phenylpyruvate + L-Glutamate (R00694, EC 2.6.1.1). Catalysed by aspartate aminotransferase: C5F49_02990, C5F49_04350.
  Links 2-Oxoglutarate + L-Tyrosine and L-Glutamate + 3-(4-Hydroxyphenyl)pyruvate. L-Tyrosine + 2-Oxoglutarate <=> 3-(4-Hydroxyphenyl)pyruvate + L-Glutamate (R00734, EC 2.6.1.1). Catalysed by aspartate aminotransferase: C5F49_02990, C5F49_04350.
  2-Oxoglutarate => Succinyl-CoA. 2 Reduced ferredoxin + Succinyl-CoA + CO2 + 2 H+ <=> 2 Oxidized ferredoxin + 2-Oxoglutarate + CoA (R01197, EC 1.2.7.11, 1.2.7.3). Catalysed by 2-oxoglutarate/2-oxoacid ferredoxin oxidoreductase subunit alpha: C5F49_02180; 2-oxoglutarate/2-oxoacid ferredoxin oxidoreductase subunit beta: C5F49_02185.
  Pyruvate => Acetyl-CoA. 2 Reduced ferredoxin + Acetyl-CoA + CO2 + 2 H+ <=> 2 Oxidized ferredoxin + Pyruvate + CoA (R01196, EC 1.2.7.11). Catalysed by 2-oxoglutarate/2-oxoacid ferredoxin oxidoreductase subunit alpha: C5F49_02180; 2-oxoglutarate/2-oxoacid ferredoxin oxidoreductase subunit beta: C5F49_02185.
  2-Oxobutanoate <=> (S)-2-Aminobutanoate. (S)-2-Aminobutanoate + 2-Oxoglutarate <=> 2-Oxobutanoate + L-Glutamate (R10991, EC 2.6.1.42). Catalysed by branched-chain amino acid aminotransferase: C5F49_00930, C5F49_01310.
  Oxaloacetate <=> L-Aspartate. L-Aspartate + 2-Oxoglutarate <=> Oxaloacetate + L-Glutamate (R00355, EC 2.6.1.1). Catalysed by aspartate aminotransferase: C5F49_02990, C5F49_04350.
  alpha-Isopropylmalate => (2R,3S)-3-Isopropylmalate. (2R,3S)-3-Isopropylmalate <=> alpha-Isopropylmalate (R10170, EC 4.2.1.33). Catalysed by 3-isopropylmalate/(R)-2-methylmalate dehydratase large subunit: C5F49_02280, leuC; 3-isopropylmalate/(R)-2-methylmalate dehydratase small subunit: leuD.
  (2R,3S)-3-Isopropylmalate => 4-Methyl-2-oxopentanoate. (2R,3S)-3-Isopropylmalate + NAD+ <=> 4-Methyl-2-oxopentanoate + CO2 + NADH + H+ (R10052, EC 1.1.1.85). Catalysed by 3-isopropylmalate dehydrogenase: C5F49_06095.
  4-Methyl-2-oxopentanoate <=> L-Leucine. L-Leucine + 2-Oxoglutarate <=> 4-Methyl-2-oxopentanoate + L-Glutamate (R01090, EC 2.6.1.42). Catalysed by branched-chain amino acid aminotransferase: C5F49_00930, C5F49_01310.
  L-Alanine <=> Pyruvate. L-Alanine + Glyoxylate <=> Pyruvate + Glycine (R00369, EC 2.6.1.-). Catalysed by glyoxylate aminotransferase: C5F49_00850.
  2-(2'-Methylthio)ethylmalic acid <=> 3-(2'-Methylthio)ethylmalic acid (R08620, EC 4.2.1.170). Catalysed by 3-isopropylmalate/(R)-2-methylmalate dehydratase large subunit: C5F49_02280, leuC.
  Links 2-Oxo-5-methylthiopentanoic acid and Homomethionine. 2-Oxo-5-methylthiopentanoic acid + L-Amino acid <=> Homomethionine + 2-Oxo acid (R08622, EC 2.6.1.-). Catalysed by branched-chain amino acid aminotransferase: C5F49_00930, C5F49_01310.
  2-(3'-Methylthio)propylmalic acid <=> 3-(3'-Methylthio)propylmalic acid (R08624, EC 4.2.1.170). Catalysed by 3-isopropylmalate/(R)-2-methylmalate dehydratase large subunit: C5F49_02280, leuC.
  Links 2-Oxo-6-methylthiohexanoic acid and Dihomomethionine. 2-Oxo-6-methylthiohexanoic acid + L-Amino acid <=> Dihomomethionine + 2-Oxo acid (R08626, EC 2.6.1.-). Catalysed by branched-chain amino acid aminotransferase: C5F49_00930, C5F49_01310.
  2-(4'-Methylthio)butylmalic acid <=> 3-(4'-Methylthio)butylmalic acid (R08628, EC 4.2.1.170). Catalysed by 3-isopropylmalate/(R)-2-methylmalate dehydratase large subunit: C5F49_02280, leuC.
  2-(5'-Methylthio)pentylmalic acid <=> 3-(5'-Methylthio)pentylmalic acid (R08634, EC 4.2.1.170). Catalysed by 3-isopropylmalate/(R)-2-methylmalate dehydratase large subunit: C5F49_02280, leuC.
  2-(6'-Methylthio)hexylmalic acid <=> 3-(6'-Methylthio)hexylmalic acid (R08641, EC 4.2.1.170). Catalysed by 3-isopropylmalate/(R)-2-methylmalate dehydratase large subunit: C5F49_02280, leuC.
  2-(7'-Methylthio)heptylmalic acid <=> 3-(7'-Methylthio)heptylmalic acid (R08645, EC 4.2.1.170). Catalysed by 3-isopropylmalate/(R)-2-methylmalate dehydratase large subunit: C5F49_02280, leuC.

This pathway is 2-Oxocarboxylic acid metabolism - Nitrosopumilus oxyclinae.
KEGG pathway nox01210
Class: Pathway map

2-Oxocarboxylic acids, also called 2-oxo acids and alpha-keto acids, are the most elementary set of metabolites that includes pyruvate (2-oxopropanoate), 2-oxobutanoate, oxaloacetate (2-oxosuccinate) and 2-oxoglutarate. This diagram illustrates the architecture of chain extension and modification reaction modules for 2-oxocarboxylic acids. The chain extension module RM001 is a tricarboxylic pathway where acetyl-CoA derived carbon is used to extend the chain length by one. The chain modification modules RM002 (including RM032) and RM033, together with a reductive amination step (RC00006 or RC00036), generate basic and branched-chain amino acids, respectively. The modification module RM030 is used in the biosynthesis of glucosinolates, a class of plant secondary metabolites, for conversion to oxime followed by addition of thio-glucose moiety. Furthermore, the chain extension from 2-oxoadipate to 2-oxosuberate is followed by coenzyme B biosynthesis in methonogenic archaea.

Modules complete in this genome:
  Valine/isoleucine biosynthesis, pyruvate => valine / 2-oxobutanoate => isoleucine (M00019)
  Lysine biosynthesis, mediated by LysW, 2-aminoadipate => lysine (M00031)
  Citrate cycle, first carbon oxidation, oxaloacetate => 2-oxoglutarate (M00010)
  Leucine biosynthesis, 2-oxoisovalerate => 2-oxoisocaproate (M00432)
